Glycolysis / Gluconeogenesis in Homo sapiens
Subsystem of blankName (saracardoso/Metabolic_Models), a genome-scale metabolic model of Homo sapiens. It holds 40 reactions and 81 genes.

reaction | equation | compartment | EC | gene rule | PMID
MAR03905 | ethanol + NAD+ → acetaldehyde + H+ + NADH | cytosol | 1.1.1.1, 1.1.1.71 | ADHFE1 or ADH6 or PTGR3 or ADH1A or ADH7 or ADH1B or ADH5 or ADH4 or ADH1C | 10868354, 12491384, 12818203, 14674758, 15289102, 15299346, 15327949, 15682493, 15713978 Closed in the default model.
MAR04283 | acetaldehyde + H2O + NADP+ → acetate + 2 H+ + NADPH | cytosol | 1.2.1.5 | ALDH3B1 or ALDH3A1 or ALDH3B2 or ALDH1A3 | 16411662, 2060039, 7779080, 8155713, 8605195, 9228057 Closed in the default model.
MAR04097 | acetate + ATP + CoA → acetyl-CoA + AMP + PPi | cytosol | 6.2.1.1 | ACSS2 | 10843999, 11150295, 2884217, 4737256, 5995 Closed in the default model.
MAR04133 | acetate + ATP + H+ → acetyl adenylate + PPi | cytosol | 6.2.1.1 | ACSS2 | 10843999, 14086739, 238571, 2901103 Closed in the default model.
MAR04108 | acetyl adenylate + CoA → acetyl-CoA + AMP + H+ | cytosol | 6.2.1.1 | ACSS2 | 10843999, 14086739, 238571, 2901103 Closed in the default model.
MAR03907 | ethanol + NADP+ → acetaldehyde + H+ + NADPH | cytosol | 1.1.1.2 | AKR1A1 | -
MAR04137 | CoA + NAD+ + pyruvate → acetyl-CoA + CO2 + NADH | mitochondria | 1.2.4.1, 2.3.1.12, 1.8.1.4, 1.2.1.51 | DLD and PDHX and (PDHA1 or PDHA2) and DLAT and PDHB | 11079566, 2643922, 8548923, 2249846 Closed in the default model.
MAR04281 | H+ + NADH + pyruvate ⇌ L-lactate + NAD+ | peroxisome | 1.1.1.27 | LDHB or LDHA or UEVLD or LDHC or LDHAL6A or LDHAL6B | 12042361, 17045662, 7449128, 9927705
MAR08357 | acetaldehyde + H2O + NAD+ → acetate + 2 H+ + NADH | mitochondria | 1.2.1.3 | ALDH3A2 or ALDH2 or ALDH1B1 or ALDH9A1 or ALDH7A1 | - Closed in the default model.
MAR04099 | acetate + ATP + CoA → acetyl-CoA + AMP + PPi | mitochondria | 6.2.1.1 | ACSS3 or ACSS1 | 10843999, 11150295, 2884217, 4737256, 5995 Closed in the default model.
MAR04360 | H2O + methylglyoxal + NADP+ → 2 H+ + NADPH + pyruvate | cytosol | 1.2.1.49 | PTGR3 | 20958, 4383524, 4391087, 6014, 7107625, 7107626, 7144586, 7763257, 7993370
MAR04388 | H+ + NADH + pyruvate → L-lactate + NAD+ | cytosol | 1.1.1.27 | LDHB or LDHA or UEVLD or LDHC or LDHAL6A or LDHAL6B | 12042361, 17045662, 7449128, 9927705 Closed in the default model.
MAR04363 | 2-phospho-D-glycerate ⇌ H2O + PEP | cytosol | 4.2.1.11 | ENO1 or ENO3 or ENO2 | 3536714, 7357031
MAR04358 | ADP + H+ + PEP → ATP + pyruvate | cytosol | 2.7.1.40 | PKM or TMEM54 or PKLR or HCN3 | 1009117, 7154942 Closed in the default model.
MAR04365 | 2-phospho-D-glycerate → 3-phospho-D-glycerate | cytosol | 5.4.2.11 | PGAM2 or PGAM1 or BPGM or PGAM4 | 2840859, 6322090, 9688259 Closed in the default model.
MAR04368 | 1,3-bisphospho-D-glycerate + ADP ⇌ 3-phospho-D-glycerate + ATP | cytosol | 2.7.2.3 | CRISP3 or PGK1 or MIA3 or PGK2 | 367367, 4203909
MAR04370 | 1,3-bisphospho-D-glycerate + H2O → 3-phospho-D-glycerate + H+ + Pi | cytosol | 3.6.1.7 | ACYP1 or ACYP2 | -
MAR04371 | 1,3-bisphospho-D-glycerate → 2,3-bisphospho-D-glycerate + H+ | cytosol | 5.4.2.1, 5.4.2.4 | PGAM2 or PGAM1 or BPGM or PGAM4 | -
MAR04372 | 2,3-bisphospho-D-glycerate + H2O → 3-phospho-D-glycerate + Pi | cytosol | 3.1.3.13 | BPGM | - Closed in the default model.
MAR04373 | 1,3-bisphospho-D-glycerate + H+ + NADH ⇌ GAP + NAD+ + Pi | cytosol | 1.2.1.12 | GAPDHS or GAPDH | 12027953, 14993695, 3370218, 7144574
MAR04375 | DHAP + GAP ⇌ fructose-1,6-bisphosphate | cytosol | 4.1.2.13 | ALDOC or ALDOB or ALDOA or LOC112694756 | 10641038, 10797566, 12417303, 12676688, 1392515, 2752067
MAR04377 | fructose-1,6-bisphosphate + H2O → fructose-6-phosphate + Pi | cytosol | 3.1.3.11 | FBP2 or FBP1 | 15295071, 214743, 3032541 Closed in the default model.
MAR04379 | ATP + fructose-6-phosphate → ADP + fructose-1,6-bisphosphate + H+ | cytosol | 2.7.1.11 | PFKP or PFKL or PFKM | 12049998, 5667967 Closed in the default model.
MAR04301 | fructose-6-phosphate + UTP → fructose-1,6-bisphosphate + H+ + UDP | cytosol | 2.7.1.11 | PFKP or PFKL or PFKM or CFAP410 | 11945275, 4276999 Closed in the default model.
MAR04381 | fructose-6-phosphate ⇌ glucose-6-phosphate | cytosol | 5.3.1.9 | GPI | 2272676, 2843500
MAR04396 | glucose-1-phosphate ⇌ glucose-6-phosphate | cytosol | 5.4.2.2, 5.4.2.5, 5.4.2.6, 5.2.2.2 | PGM1 or PGM5 or PGM2 | 600270
MAR07748 | beta-D-glucose-6-phosphate ⇌ glucose-6-phosphate | cytosol | 5.3.1.9 | GPI | -
MAR07749 | beta-D-glucose-6-phosphate ⇌ fructose-6-phosphate | cytosol | 5.3.1.9 | GPI | -
MAR04391 | DHAP ⇌ GAP | cytosol | 5.3.1.1 | TPI1 | 1168838, 15262334, 15522269, 1959537, 2339591
MAR04521 | glucose-6-phosphate + H2O → glucose + Pi | endoplasmic reticulum | 3.1.3.9 | G6PC1 or G6PC3 or G6PC2 | 12101013, 12485600, 1662952, 6291517, 6321405, 6935637 Closed in the default model.
MAR06410 | H+ + lipoamide + pyruvate → CO2 + S-acetyldihydrolipoamide | mitochondria | 1.2.4.1 | (PDHA1 and PDHB) or (PDHA2 and PDHB) | 18032470, 2323578, 2748588
MAR06412 | CoA + S-acetyldihydrolipoamide → acetyl-CoA + dihydrolipoamide | mitochondria | 2.3.1.12 | (DLD and PDHA1 and DLAT and PDHB) or (DLD and DLAT and PDHA2 and PDHB) | 12108679, 14741190
MAR07745 | beta-D-glucose ⇌ glucose | cytosol | 5.1.3.3 | GALM | -
MAR04394 | ATP + glucose → ADP + glucose-6-phosphate + H+ | cytosol | 2.7.1.1, 2.7.1.2, 2.7.1.147 | GCK or HKDC1 or HK1 or ADPGK or HK2 or HK3 | 16906315, 7061426, 7150652, 8717435 Closed in the default model.
MAR07746 | ATP + beta-D-glucose → ADP + beta-D-glucose-6-phosphate + H+ | cytosol | 2.7.1.1, 2.7.1.2 | GCK or HKDC1 or HK1 or HK2 or HK3 | - Closed in the default model.
MAR07747 | ADP + beta-D-glucose → AMP + beta-D-glucose-6-phosphate + H+ | cytosol | 2.7.1.147 | ADPGK | -
MAR08360 | ethanol + H2O2 → acetaldehyde + 2 H2O | peroxisome | 1.11.1.6 | CAT | - Closed in the default model.
MAR08757 | ethanol + H+ + NADPH + O2 → acetaldehyde + 2 H2O + NADP+ | cytosol | - | CYP2E1 | - Closed in the default model.
Glycerol-3-Phosphate Dehydrogenase (FAD), Mitochondrial | FAD [mitochondria] + sn-glycerol-3-phosphate [cytosol] → DHAP [cytosol] + FADH2 [mitochondria] | several | 1.1.99.5 | GPD2 | 11385633, 8549872 Closed in the default model.
MAR04355 | DHAP + erythrose-4-phosphate → sedoheptulose-1,7-bisphosphate | cytosol | 4.1.2.13 | ALDOC or ALDOB or ALDOA or LOC112694756 | 10214945, 2198022, 4052378, 4084320, 6952783